# Biosynthesis of cofactors - Staphylococcus aureus subsp. aureus NCTC8325
KEGG pathway sao01240
Organism: Staphylococcus aureus subsp. aureus NCTC8325 (Prokaryotes > Bacteria > Bacilli > Staphylococcus)
Projected from a reference pathway through KEGG orthologs, so not all of it need apply to this organism.
Class: Pathway map

Riboflavin biosynthesis, plants and bacteria, GTP => riboflavin/FMN/FAD (module M00125, complete in this genome):
(1) GTP => 2,5-Diamino-6-(5-phospho-D-ribosylamino)pyrimidin-4(3H)-one. GTP + 4 H2O <=> Formate + 2,5-Diamino-6-(5-phospho-D-ribosylamino)pyrimidin-4(3H)-one + 2 Orthophosphate (R00425, EC 3.5.4.25). Catalysed by 3,4-dihydroxy 2-butanone 4-phosphate synthase / GTP cyclohydrolase II: SAOUHSC_01887.
(2) 2,5-Diamino-6-(5-phospho-D-ribosylamino)pyrimidin-4(3H)-one => 5-Amino-6-(5'-phosphoribosylamino)uracil. 2,5-Diamino-6-(5-phospho-D-ribosylamino)pyrimidin-4(3H)-one + H2O <=> 5-Amino-6-(5'-phosphoribosylamino)uracil + Ammonia (R03459, EC 3.5.4.26). Catalysed by diaminohydroxyphosphoribosylaminopyrimidine deaminase / 5-amino-6-(5-phosphoribosylamino)uracil reductase: SAOUHSC_01889.
(3) 5-Amino-6-(5'-phosphoribosylamino)uracil => 5-Amino-6-(5'-phospho-D-ribitylamino)uracil. 5-Amino-6-(5'-phospho-D-ribitylamino)uracil + NADP+ <=> 5-Amino-6-(5'-phosphoribosylamino)uracil + NADPH + H+ (R03458, EC 1.1.1.193). Catalysed by diaminohydroxyphosphoribosylaminopyrimidine deaminase / 5-amino-6-(5-phosphoribosylamino)uracil reductase: SAOUHSC_01889.
(4) 5-Amino-6-(5'-phospho-D-ribitylamino)uracil => 5-Amino-6-(1-D-ribitylamino)uracil. 5-Amino-6-(5'-phospho-D-ribitylamino)uracil + H2O <=> 5-Amino-6-(1-D-ribitylamino)uracil + Orthophosphate (R07280, EC 3.1.3.104). Catalysed by 5-amino-6-(5-phospho-D-ribitylamino)uracil phosphatase: SAOUHSC_00909.
(5) New starting compound: D-Ribulose 5-phosphate => L-3,4-Dihydroxybutan-2-one 4-phosphate. D-Ribulose 5-phosphate <=> L-3,4-Dihydroxybutan-2-one 4-phosphate + Formate (R07281, EC 4.1.99.12). Catalysed by 3,4-dihydroxy 2-butanone 4-phosphate synthase / GTP cyclohydrolase II: SAOUHSC_01887.
(6) 5-Amino-6-(1-D-ribitylamino)uracil + L-3,4-Dihydroxybutan-2-one 4-phosphate => 6,7-Dimethyl-8-(D-ribityl)lumazine. 5-Amino-6-(1-D-ribitylamino)uracil + L-3,4-Dihydroxybutan-2-one 4-phosphate <=> 6,7-Dimethyl-8-(D-ribityl)lumazine + 2 H2O + Orthophosphate (R04457, EC 2.5.1.78). Catalysed by 6,7-dimethyl-8-ribityllumazine synthase: ribH (SAOUHSC_01886).
(7) 6,7-Dimethyl-8-(D-ribityl)lumazine => Riboflavin. 2 6,7-Dimethyl-8-(D-ribityl)lumazine <=> Riboflavin + 5-Amino-6-(1-D-ribitylamino)uracil (R00066, EC 2.5.1.9). Catalysed by riboflavin synthase: SAOUHSC_01888.
(8) Riboflavin => FMN. ATP + Riboflavin <=> ADP + FMN (R00549, EC 2.7.1.26). Catalysed by riboflavin kinase / FMN adenylyltransferase: SAOUHSC_01249.
(9) FMN => FAD. ATP + FMN <=> Diphosphate + FAD (R00161, EC 2.7.7.2). Catalysed by riboflavin kinase / FMN adenylyltransferase: SAOUHSC_01249.

Menaquinone biosynthesis, chorismate (+ polyprenyl-PP) => menaquinol (module M00116, complete in this genome):
(1) Chorismate <=> Isochorismate (R01717, EC 5.4.4.2). Catalysed by menaquinone-specific isochorismate synthase: SAOUHSC_00982.
(2) Isochorismate => 2-Succinyl-5-enolpyruvyl-6-hydroxy-3-cyclohexene-1-carboxylate. Isochorismate + 2-Oxoglutarate <=> 2-Succinyl-5-enolpyruvyl-6-hydroxy-3-cyclohexene-1-carboxylate + CO2 (R08165, EC 2.2.1.9). Catalysed by 2-succinyl-5-enolpyruvyl-6-hydroxy-3-cyclohexene-1-carboxylate synthase: SAOUHSC_00983.
(3) 2-Succinyl-5-enolpyruvyl-6-hydroxy-3-cyclohexene-1-carboxylate => (1R,6R)-6-Hydroxy-2-succinylcyclohexa-2,4-diene-1-carboxylate. 2-Succinyl-5-enolpyruvyl-6-hydroxy-3-cyclohexene-1-carboxylate <=> (1R,6R)-6-Hydroxy-2-succinylcyclohexa-2,4-diene-1-carboxylate + Pyruvate (R08166, EC 4.2.99.20). Catalysed by 2-succinyl-6-hydroxy-2,4-cyclohexadiene-1-carboxylate synthase: SAOUHSC_00984.
(4) (1R,6R)-6-Hydroxy-2-succinylcyclohexa-2,4-diene-1-carboxylate => 2-Succinylbenzoate. 2-Succinylbenzoate + H2O <=> (1R,6R)-6-Hydroxy-2-succinylcyclohexa-2,4-diene-1-carboxylate (R04031, EC 4.2.1.113). Catalysed by o-succinylbenzoate synthase: SAOUHSC_01915.
(5) 2-Succinylbenzoate => 2-Succinylbenzoyl-CoA. ATP + 2-Succinylbenzoate + CoA <=> AMP + Diphosphate + 2-Succinylbenzoyl-CoA (R04030, EC 6.2.1.26). Catalysed by o-succinylbenzoate---CoA ligase: SAOUHSC_01916.
(6) 2-Succinylbenzoyl-CoA => 1,4-Dihydroxy-2-naphthoyl-CoA. 2-Succinylbenzoyl-CoA <=> 1,4-Dihydroxy-2-naphthoyl-CoA + H2O (R07263, EC 4.1.3.36). Catalysed by naphthoate synthase: SAOUHSC_00985.
(7) 1,4-Dihydroxy-2-naphthoyl-CoA => 1,4-Dihydroxy-2-naphthoate. 1,4-Dihydroxy-2-naphthoyl-CoA + H2O <=> 1,4-Dihydroxy-2-naphthoate + CoA (R07262, EC 3.1.2.28). Catalysed by 1,4-dihydroxy-2-naphthoyl-CoA hydrolase: SAOUHSC_00881.
(8) 1,4-Dihydroxy-2-naphthoate + all-trans-Polyprenyl diphosphate => Demethylmenaquinol. all-trans-Polyprenyl diphosphate + 1,4-Dihydroxy-2-naphthoate <=> Demethylmenaquinol + Diphosphate + CO2 (R10757, EC 2.5.1.74). Catalysed by 1,4-dihydroxy-2-naphthoate polyprenyltransferase: SAOUHSC_00980.
(9) Demethylmenaquinol => Menaquinol. Demethylmenaquinol + S-Adenosyl-L-methionine <=> Menaquinol + S-Adenosyl-L-homocysteine (R09736, EC 2.1.1.163). Catalysed by demethylmenaquinone methyltransferase / 2-methoxy-6-polyprenyl-1,4-benzoquinol methylase: ubiE (SAOUHSC_01487).

Heme biosynthesis, bacteria, glutamyl-tRNA => coproporphyrin III => heme (module M00926, complete in this genome):
(1) L-Glutamyl-tRNA(Glu) => (S)-4-Amino-5-oxopentanoate. L-Glutamyl-tRNA(Glu) + NADPH + H+ <=> (S)-4-Amino-5-oxopentanoate + tRNA(Glu) + NADP+ (R04109, EC 1.2.1.70). Catalysed by glutamyl-tRNA reductase: hemA (SAOUHSC_01776).
(2) (S)-4-Amino-5-oxopentanoate => 5-Aminolevulinate. 5-Aminolevulinate <=> (S)-4-Amino-5-oxopentanoate (R02272, EC 5.4.3.8). Catalysed by glutamate-1-semialdehyde 2,1-aminomutase: SAOUHSC_01771, SAOUHSC_02000.
(3) 5-Aminolevulinate => Porphobilinogen. 2 5-Aminolevulinate <=> Porphobilinogen + 2 H2O (R00036, EC 4.2.1.24). Catalysed by porphobilinogen synthase: SAOUHSC_01772.
(4) Porphobilinogen => Hydroxymethylbilane. 4 Porphobilinogen + H2O <=> Hydroxymethylbilane + 4 Ammonia (R00084, EC 2.5.1.61). Catalysed by hydroxymethylbilane synthase: hemC (SAOUHSC_01774).
(5) Hydroxymethylbilane => Uroporphyrinogen III. Hydroxymethylbilane <=> Uroporphyrinogen III + H2O (R03165, EC 4.2.1.75). Catalysed by uroporphyrinogen-III synthase: SAOUHSC_01773.
(6) Uroporphyrinogen III => Coproporphyrinogen III. Uroporphyrinogen III <=> Coproporphyrinogen III + 4 CO2 (R03197, EC 4.1.1.37). Catalysed by uroporphyrinogen decarboxylase: hemE (SAOUHSC_01962).
(7) Coproporphyrinogen III => Coproporphyrin III. Coproporphyrinogen III + 3 Oxygen <=> Coproporphyrin III + 3 Hydrogen peroxide (R04178, EC 1.3.3.15). Catalysed by protoporphyrinogen/coproporphyrinogen III oxidase: SAOUHSC_01960.
(8) Coproporphyrin III => Fe-coproporphyrin III. Fe-coproporphyrin III + 2 H+ <=> Coproporphyrin III + Fe2+ (R11329, EC 4.99.1.9). Catalysed by protoporphyrin/coproporphyrin ferrochelatase: hemH (SAOUHSC_01961).
(9) Fe-coproporphyrin III => Heme. Fe-coproporphyrin III + 2 Hydrogen peroxide <=> Heme + 2 CO2 + 4 H2O (R11522, EC 1.3.98.5). Catalysed by hydrogen peroxide-dependent heme synthase: SAOUHSC_00573.

Tetrahydrofolate biosynthesis, GTP => THF (module M00126, complete in this genome):
(1) GTP => Formamidopyrimidine nucleoside triphosphate. GTP + H2O <=> Formamidopyrimidine nucleoside triphosphate (R00428, EC 3.5.4.16). Catalysed by GTP cyclohydrolase IB: SAOUHSC_00549.
(2) Formamidopyrimidine nucleoside triphosphate => 2,5-Diaminopyrimidine nucleoside triphosphate. Formamidopyrimidine nucleoside triphosphate + H2O <=> 2,5-Diaminopyrimidine nucleoside triphosphate + Formate (R05046, EC 3.5.4.16). Catalysed by GTP cyclohydrolase IB: SAOUHSC_00549.
(3) 2,5-Diaminopyrimidine nucleoside triphosphate <=> 2,5-Diamino-6-(5'-triphosphoryl-3',4'-trihydroxy-2'-oxopentyl)-amino-4-oxopyrimidine (R05048, EC 3.5.4.16). Catalysed by GTP cyclohydrolase IB: SAOUHSC_00549.
(4) 2,5-Diamino-6-(5'-triphosphoryl-3',4'-trihydroxy-2'-oxopentyl)-amino-4-oxopyrimidine => 7,8-Dihydroneopterin 3'-triphosphate. 7,8-Dihydroneopterin 3'-triphosphate + H2O <=> 2,5-Diamino-6-(5'-triphosphoryl-3',4'-trihydroxy-2'-oxopentyl)-amino-4-oxopyrimidine (R04639, EC 3.5.4.16). Catalysed by GTP cyclohydrolase IB: SAOUHSC_00549.
(5) 7,8-Dihydroneopterin 3'-triphosphate => Dihydroneopterin phosphate. Reaction R04638. No gene is listed for this step.
(6) Dihydroneopterin phosphate => 7,8-Dihydroneopterin. Reaction R04621. No gene is listed for this step.
- Alternative to steps 5-6: 7,8-Dihydroneopterin 3'-triphosphate => 7,8-Dihydroneopterin. 7,8-Dihydroneopterin 3'-triphosphate + 3 H2O <=> 7,8-Dihydroneopterin + 3 Orthophosphate (R04620, EC 3.1.3.1). Catalysed by alkaline phosphatase: SAOUHSC_02958.
(7) 7,8-Dihydroneopterin => 6-(Hydroxymethyl)-7,8-dihydropterin. 7,8-Dihydroneopterin <=> Glycolaldehyde + 6-(Hydroxymethyl)-7,8-dihydropterin (R03504, EC 4.1.2.25). Catalysed by 7,8-dihydroneopterin aldolase/epimerase/oxygenase: SAOUHSC_00490.
(8) 6-(Hydroxymethyl)-7,8-dihydropterin => 6-Hydroxymethyl-7,8-dihydropterin diphosphate. ATP + 6-(Hydroxymethyl)-7,8-dihydropterin <=> AMP + 6-Hydroxymethyl-7,8-dihydropterin diphosphate (R03503, EC 2.7.6.3). Catalysed by 2-amino-4-hydroxy-6-hydroxymethyldihydropteridine diphosphokinase: SAOUHSC_00491.
(9) From the product of step 7: 6-(Hydroxymethyl)-7,8-dihydropterin => Dihydropteroate. 6-(Hydroxymethyl)-7,8-dihydropterin + 4-Aminobenzoate <=> Dihydropteroate + H2O (R03066, EC 2.5.1.15). Catalysed by dihydropteroate synthase: SAOUHSC_00489.
(10) From the product of step 8: 6-Hydroxymethyl-7,8-dihydropterin diphosphate => Dihydropteroate. 6-Hydroxymethyl-7,8-dihydropterin diphosphate + 4-Aminobenzoate <=> Diphosphate + Dihydropteroate (R03067, EC 2.5.1.15). Catalysed by dihydropteroate synthase: SAOUHSC_00489.
(11) Dihydropteroate => Dihydrofolate. ATP + Dihydropteroate + L-Glutamate <=> ADP + Orthophosphate + Dihydrofolate (R02237, EC 6.3.2.12, 6.3.2.17). Catalysed by dihydrofolate synthase / folylpolyglutamate synthase: SAOUHSC_01766.
(12) Dihydrofolate <=> Tetrahydrofolate. Tetrahydrofolate + NAD+ <=> Dihydrofolate + NADH + H+ (R00936, EC 1.5.1.3). Catalysed by dihydrofolate reductase: SAOUHSC_01434. Alternatively: Tetrahydrofolate + NADP+ <=> Dihydrofolate + NADPH + H+ (R00939, EC 1.5.1.3). Catalysed by dihydrofolate reductase: SAOUHSC_01434.

Pyrimidine ribonucleotide biosynthesis, UMP => UDP/UTP,CDP/CTP (module M00052, complete in this genome):
(1) UMP <=> UDP. ATP + UMP <=> ADP + UDP (R00158, EC 2.7.4.22). Catalysed by uridylate kinase: pyrH (SAOUHSC_01235).
(2) UDP <=> UTP. ATP + UDP <=> ADP + UTP (R00156, EC 2.7.4.6). Catalysed by nucleoside-diphosphate kinase: ndk (SAOUHSC_01485).
(3) UTP => CTP. ATP + UTP + Ammonia <=> ADP + Orthophosphate + CTP (R00571, EC 6.3.4.2). Catalysed by CTP synthase: pyrG (SAOUHSC_02368). Alternatively: ATP + UTP + L-Glutamine + H2O <=> ADP + Orthophosphate + CTP + L-Glutamate (R00573, EC 6.3.4.2). Catalysed by CTP synthase: pyrG.
(4) CTP <=> CDP. ATP + CDP <=> ADP + CTP (R00570, EC 2.7.4.6). Catalysed by nucleoside-diphosphate kinase: ndk.

Pantothenate biosynthesis, valine/L-aspartate => pantothenate (module M00119, complete in this genome):
(1) L-Valine <=> 3-Methyl-2-oxobutanoic acid. L-Valine + 2-Oxoglutarate <=> 3-Methyl-2-oxobutanoic acid + L-Glutamate (R01214, EC 2.6.1.42). Catalysed by branched-chain amino acid aminotransferase: SAOUHSC_00536.
(2) 3-Methyl-2-oxobutanoic acid => 2-Dehydropantoate. 5,10-Methylenetetrahydrofolate + 3-Methyl-2-oxobutanoic acid + H2O <=> Tetrahydrofolate + 2-Dehydropantoate (R01226, EC 2.1.2.11). Catalysed by 3-methyl-2-oxobutanoate hydroxymethyltransferase: panB (SAOUHSC_02919).
(3) 2-Dehydropantoate => (R)-Pantoate. (R)-Pantoate + NADP+ <=> 2-Dehydropantoate + NADPH + H+ (R02472, EC 1.1.1.169). Catalysed by 2-dehydropantoate 2-reductase: SAOUHSC_02739, SAOUHSC_02920.
(4) New starting compound: L-Aspartate => beta-Alanine. L-Aspartate <=> beta-Alanine + CO2 (R00489, EC 4.1.1.11). Catalysed by aspartate 1-decarboxylase: SAOUHSC_02916.
(5) (R)-Pantoate + beta-Alanine => Pantothenate. ATP + (R)-Pantoate + beta-Alanine <=> AMP + Diphosphate + Pantothenate (R02473, EC 6.3.2.1). Catalysed by pantoate--beta-alanine ligase: panC (SAOUHSC_02918).

Coenzyme A biosynthesis, pantothenate => CoA (module M00120, complete in this genome):
(1) Pantothenate => D-4'-Phosphopantothenate. ATP + Pantothenate <=> ADP + D-4'-Phosphopantothenate (R03018, EC 2.7.1.33). Catalysed by type II pantothenate kinase: SAOUHSC_02371.
(2) D-4'-Phosphopantothenate => (R)-4'-Phosphopantothenoyl-L-cysteine. CTP + D-4'-Phosphopantothenate + L-Cysteine <=> CMP + Diphosphate + (R)-4'-Phosphopantothenoyl-L-cysteine (R04231, EC 6.3.2.5). Catalysed by phosphopantothenoylcysteine decarboxylase / phosphopantothenate---cysteine ligase: SAOUHSC_01178.
(3) (R)-4'-Phosphopantothenoyl-L-cysteine => Pantetheine 4'-phosphate. (R)-4'-Phosphopantothenoyl-L-cysteine <=> Pantetheine 4'-phosphate + CO2 (R03269, EC 4.1.1.36). Catalysed by phosphopantothenoylcysteine decarboxylase / phosphopantothenate---cysteine ligase: SAOUHSC_01178.
(4) Pantetheine 4'-phosphate => Dephospho-CoA. ATP + Pantetheine 4'-phosphate <=> Diphosphate + Dephospho-CoA (R03035, EC 2.7.7.3). Catalysed by pantetheine-phosphate adenylyltransferase: coaD (SAOUHSC_01075).
(5) Dephospho-CoA => CoA. ATP + Dephospho-CoA <=> ADP + CoA (R00130, EC 2.7.1.24). Catalysed by dephospho-CoA kinase: coaE (SAOUHSC_01795).

Biotin biosynthesis, pimeloyl-ACP/CoA => biotin (module M00123, complete in this genome):
(1) Pimeloyl-[acyl-carrier protein] => 8-Amino-7-oxononanoate. Pimeloyl-[acyl-carrier protein] + L-Alanine <=> 8-Amino-7-oxononanoate + Acyl-carrier protein + CO2 (R10124, EC 2.3.1.47). Catalysed by 8-amino-7-oxononanoate synthase: SAOUHSC_02713.
(2) New starting compound: Pimeloyl-CoA => 8-Amino-7-oxononanoate. Pimeloyl-CoA + L-Alanine <=> 8-Amino-7-oxononanoate + CoA + CO2 (R03210, EC 2.3.1.47). Catalysed by 8-amino-7-oxononanoate synthase: SAOUHSC_02713.
(3) 8-Amino-7-oxononanoate => 7,8-Diaminononanoate. S-Adenosyl-L-methionine + 8-Amino-7-oxononanoate <=> S-Adenosyl-4-methylthio-2-oxobutanoate + 7,8-Diaminononanoate (R03231, EC 2.6.1.62). Catalysed by adenosylmethionine---8-amino-7-oxononanoate aminotransferase: SAOUHSC_02715.
(4) 7,8-Diaminononanoate => Dethiobiotin. ATP + 7,8-Diaminononanoate + CO2 <=> ADP + Orthophosphate + Dethiobiotin (R03182, EC 6.3.3.3). Catalysed by dethiobiotin synthetase: SAOUHSC_02716.
(5) Dethiobiotin => Biotin. Dethiobiotin + Sulfur donor + 2 S-Adenosyl-L-methionine + 2 e- + 2 H+ <=> Biotin + 2 L-Methionine + 2 5'-Deoxyadenosine (R01078, EC 2.8.1.6). Catalysed by biotin synthase: SAOUHSC_02714.

Molybdenum cofactor biosynthesis, GTP => molybdenum cofactor (module M00880, complete in this genome):
(1) GTP => (8S)-3',8-Cyclo-7,8-dihydroguanosine 5'-triphosphate. GTP + S-Adenosyl-L-methionine + Reduced acceptor <=> (8S)-3',8-Cyclo-7,8-dihydroguanosine 5'-triphosphate + 5'-Deoxyadenosine + L-Methionine + Acceptor (R09394, EC 4.1.99.22). Catalysed by GTP 3',8-cyclase: SAOUHSC_02536.
(2) (8S)-3',8-Cyclo-7,8-dihydroguanosine 5'-triphosphate => Precursor Z. (8S)-3',8-Cyclo-7,8-dihydroguanosine 5'-triphosphate + H2O <=> Precursor Z + Diphosphate (R11372, EC 4.6.1.17). Catalysed by cyclic pyranopterin monophosphate synthase: moaC (SAOUHSC_02543).
(3) Precursor Z => Molybdopterin. Precursor Z + 2 Thiocarboxy-[sulfur-carrier protein] <=> Molybdopterin + 2 Sulfur-carrier protein (R09395, EC 2.8.1.12). Catalysed by molybdopterin synthase catalytic subunit: SAOUHSC_02540.
(4) Molybdopterin => Adenylated molybdopterin. ATP + Molybdopterin <=> Diphosphate + Adenylated molybdopterin (R09726, EC 2.7.7.75). Catalysed by molybdopterin adenylyltransferase: SAOUHSC_02544.
(5) Adenylated molybdopterin => Molybdoenzyme molybdenum cofactor. Adenylated molybdopterin + Molybdate <=> Molybdoenzyme molybdenum cofactor + AMP + H2O (R09735, EC 2.10.1.1). Catalysed by molybdopterin molybdotransferase: SAOUHSC_02542.

Adenine ribonucleotide biosynthesis, IMP => ADP,ATP (module M00049, complete in this genome):
(1) IMP => N6-(1,2-Dicarboxyethyl)-AMP. GTP + IMP + L-Aspartate <=> GDP + Orthophosphate + N6-(1,2-Dicarboxyethyl)-AMP (R01135, EC 6.3.4.4). Catalysed by adenylosuccinate synthase: SAOUHSC_00019.
(2) N6-(1,2-Dicarboxyethyl)-AMP => AMP. N6-(1,2-Dicarboxyethyl)-AMP <=> Fumarate + AMP (R01083, EC 4.3.2.2). Catalysed by adenylosuccinate lyase: SAOUHSC_02126.
(3) AMP => ADP. ATP + AMP <=> 2 ADP (R00127, EC 2.7.4.3). Catalysed by adenylate kinase: adk (SAOUHSC_02490).
(4) ADP => ATP. ATP + NDP <=> ADP + Nucleoside triphosphate (R00331, EC 2.7.4.6). Catalysed by nucleoside-diphosphate kinase: ndk.

C1-unit interconversion, prokaryotes (module M00140, complete in this genome):
(1) Tetrahydrofolate => 5,10-Methylenetetrahydrofolate. 5,10-Methylenetetrahydrofolate + Glycine + H2O <=> Tetrahydrofolate + L-Serine (R00945, EC 2.1.2.1). Catalysed by glycine hydroxymethyltransferase: glyA (SAOUHSC_02354).
(2) 5,10-Methylenetetrahydrofolate <=> 5,10-Methenyltetrahydrofolate. 5,10-Methylenetetrahydrofolate + NADP+ <=> 5,10-Methenyltetrahydrofolate + NADPH (R01220, EC 1.5.1.5). Catalysed by methylenetetrahydrofolate dehydrogenase (NADP+) / methenyltetrahydrofolate cyclohydrolase: SAOUHSC_01007.
(3) 5,10-Methenyltetrahydrofolate <=> 10-Formyltetrahydrofolate. 5,10-Methenyltetrahydrofolate + H2O <=> 10-Formyltetrahydrofolate + H+ (R01655, EC 3.5.4.9). Catalysed by methylenetetrahydrofolate dehydrogenase (NADP+) / methenyltetrahydrofolate cyclohydrolase: SAOUHSC_01007.
(4) 10-Formyltetrahydrofolate => Tetrahydrofolate. Tetrahydrofolate + Formate + ATP <=> ADP + Orthophosphate + 10-Formyltetrahydrofolate (R00943, EC 6.3.4.3). Catalysed by formate--tetrahydrofolate ligase: SAOUHSC_01845.

Lipoic acid biosynthesis, animals and bacteria, octanoyl-ACP => dihydrolipoyl-H => dihydrolipoyl-E2 (module M00883, complete in this genome):
(1) Octanoyl-[acp] => [Glycine cleavage system H]-N6-octanoyl-L-lysine. Octanoyl-[acp] + Glycine cleavage system H <=> [Glycine cleavage system H]-N6-octanoyl-L-lysine + Acyl-carrier protein (R12428, EC 2.3.1.181). Catalysed by lipoyl(octanoyl) transferase: SAOUHSC_01629.
(2) [Glycine cleavage system H]-N6-octanoyl-L-lysine => Dihydrolipoylprotein. [Glycine cleavage system H]-N6-octanoyl-L-lysine + [Fe-S] cluster scaffold protein carrying a [4Fe-4S]2+ cluster + 2 S-Adenosyl-L-methionine + 2 Reduced [2Fe-2S] ferredoxin + 8 H+ <=> Dihydrolipoylprotein + [Fe-S] cluster scaffold protein + 2 Hydrogen sulfide + 4 Fe2+ + 2 L-Methionine + 2 5'-Deoxyadenosine + 2 Oxidized [2Fe-2S] ferredoxin (R12424, EC 2.8.1.8). Catalysed by lipoyl synthase: SAOUHSC_00861.
(3) Dihydrolipoylprotein => Enzyme N6-(dihydrolipoyl)lysine. Dihydrolipoylprotein + Lipoyl-carrier protein E2 <=> Glycine cleavage system H + Enzyme N6-(dihydrolipoyl)lysine (R12432, EC 2.3.1.204). Catalysed by lipoyl-[GcvH]:protein N-lipoyltransferase: SAOUHSC_00575.

Heme biosynthesis, plants and bacteria, glutamate => heme (module M00121, partly present):
(1) L-Glutamate => L-Glutamyl-tRNA(Glu). tRNA(Glu) + L-Glutamate + ATP <=> L-Glutamyl-tRNA(Glu) + Diphosphate + AMP (R05578, EC 6.1.1.24). Catalysed by nondiscriminating glutamyl-tRNA synthetase: gltX (SAOUHSC_00509).
(2) L-Glutamyl-tRNA(Glu) => (S)-4-Amino-5-oxopentanoate. Reaction R04109 (hemA), as in step 1 of module M00926.
(3) (S)-4-Amino-5-oxopentanoate => 5-Aminolevulinate. Reaction R02272 (SAOUHSC_01771, SAOUHSC_02000), as in step 2 of module M00926.
(4) 5-Aminolevulinate => Porphobilinogen. Reaction R00036 (SAOUHSC_01772), as in step 3 of module M00926.
(5) Porphobilinogen => Hydroxymethylbilane. Reaction R00084 (hemC), as in step 4 of module M00926.
(6) Hydroxymethylbilane => Uroporphyrinogen III. Reaction R03165 (SAOUHSC_01773), as in step 5 of module M00926.
(7) Uroporphyrinogen III => Coproporphyrinogen III. Reaction R03197 (hemE), as in step 6 of module M00926.
(8) Coproporphyrinogen III => Protoporphyrinogen IX. Reaction R03220 or R06895. No gene is listed for this step.
(9) Protoporphyrinogen IX => Protoporphyrin. Protoporphyrinogen IX + 3 Oxygen <=> Protoporphyrin + 3 Hydrogen peroxide (R03222, EC 1.3.3.4). Catalysed by protoporphyrinogen/coproporphyrinogen III oxidase: SAOUHSC_01960.
(10) Protoporphyrin => Heme. Protoporphyrin + Fe2+ <=> Heme + 2 H+ (R00310, EC 4.98.1.1). Catalysed by protoporphyrin/coproporphyrin ferrochelatase: hemH.

Pimeloyl-ACP biosynthesis, BioC-BioH pathway, malonyl-ACP => pimeloyl-ACP (module M00572, partly present):
(1) Malonyl-[acyl-carrier protein] => Malonyl-[acp] methyl ester. Reaction R09543. No gene is listed for this step.
(2) Malonyl-[acp] methyl ester => 3-Ketoglutaryl-[acp] methyl ester. Malonyl-[acp] methyl ester + Malonyl-[acyl-carrier protein] <=> 3-Ketoglutaryl-[acp] methyl ester + CO2 + Acyl-carrier protein (R10115, EC 2.3.1.179). Catalysed by 3-oxoacyl-[acyl-carrier-protein] synthase II: SAOUHSC_00921.
(3) 3-Ketoglutaryl-[acp] methyl ester => 3-Hydroxyglutaryl-[acp] methyl ester. 3-Ketoglutaryl-[acp] methyl ester + NADPH + H+ <=> 3-Hydroxyglutaryl-[acp] methyl ester + NADP+ (R10116, EC 1.1.1.100). Catalysed by 3-oxoacyl-[acyl-carrier protein] reductase: SAOUHSC_01199, SAOUHSC_01257.
(4) 3-Hydroxyglutaryl-[acp] methyl ester => Enoylglutaryl-[acp] methyl ester. 3-Hydroxyglutaryl-[acp] methyl ester <=> Enoylglutaryl-[acp] methyl ester + H2O (R10117, EC 4.2.1.59). Catalysed by 3-hydroxyacyl-[acyl-carrier-protein] dehydratase: fabZ (SAOUHSC_02336).
(5) Enoylglutaryl-[acp] methyl ester => Glutaryl-[acp] methyl ester. Enoylglutaryl-[acp] methyl ester + NADPH + H+ <=> Glutaryl-[acp] methyl ester + NADP+ (R10118, EC 1.3.1.10). Catalysed by enoyl-[acyl-carrier protein] reductase I: SAOUHSC_00947.
(6) Glutaryl-[acp] methyl ester => 3-Ketopimeloyl-[acp] methyl ester. Glutaryl-[acp] methyl ester + Malonyl-[acyl-carrier protein] <=> 3-Ketopimeloyl-[acp] methyl ester + CO2 + Acyl-carrier protein (R10119, EC 2.3.1.179). Catalysed by 3-oxoacyl-[acyl-carrier-protein] synthase II: SAOUHSC_00921.
(7) 3-Ketopimeloyl-[acp] methyl ester => 3-Hydroxypimeloyl-[acp] methyl ester. 3-Ketopimeloyl-[acp] methyl ester + NADPH + H+ <=> 3-Hydroxypimeloyl-[acp] methyl ester + NADP+ (R10120, EC 1.1.1.100). Catalysed by 3-oxoacyl-[acyl-carrier protein] reductase: SAOUHSC_01199, SAOUHSC_01257.
(8) 3-Hydroxypimeloyl-[acp] methyl ester => Enoylpimeloyl-[acp] methyl ester. 3-Hydroxypimeloyl-[acp] methyl ester <=> Enoylpimeloyl-[acp] methyl ester + H2O (R10121, EC 4.2.1.59). Catalysed by 3-hydroxyacyl-[acyl-carrier-protein] dehydratase: fabZ.
(9) Enoylpimeloyl-[acp] methyl ester => Pimeloyl-[acyl-carrier protein] methyl ester. Enoylpimeloyl-[acp] methyl ester + NADPH + H+ <=> Pimeloyl-[acyl-carrier protein] methyl ester + NADP+ (R10122, EC 1.3.1.10). Catalysed by enoyl-[acyl-carrier protein] reductase I: SAOUHSC_00947.
(10) Pimeloyl-[acyl-carrier protein] methyl ester => Pimeloyl-[acyl-carrier protein]. Reaction R09725. No gene is listed for this step.

Siroheme biosynthesis, glutamyl-tRNA => siroheme (module M00846, partly present):
(1) L-Glutamyl-tRNA(Glu) => (S)-4-Amino-5-oxopentanoate. Reaction R04109 (hemA), as in step 1 of module M00926.
(2) (S)-4-Amino-5-oxopentanoate => 5-Aminolevulinate. Reaction R02272 (SAOUHSC_01771, SAOUHSC_02000), as in step 2 of module M00926.
(3) 5-Aminolevulinate => Porphobilinogen. Reaction R00036 (SAOUHSC_01772), as in step 3 of module M00926.
(4) Porphobilinogen => Hydroxymethylbilane. Reaction R00084 (hemC), as in step 4 of module M00926.
(5) Hydroxymethylbilane => Uroporphyrinogen III. Reaction R03165 (SAOUHSC_01773), as in step 5 of module M00926.
(6) Uroporphyrinogen III => Precorrin 2. 2 S-Adenosyl-L-methionine + Uroporphyrinogen III <=> 2 S-Adenosyl-L-homocysteine + Precorrin 2 (R03194, EC 2.1.1.107). Catalysed by uroporphyrin-III C-methyltransferase: SAOUHSC_02682.
(7) Precorrin 2 => Sirohydrochlorin. Precorrin 2 + NAD+ <=> Sirohydrochlorin + NADH + H+ (R03947, EC 1.3.1.76). Catalysed by precorrin-2 dehydrogenase: SAOUHSC_02945.
(8) Sirohydrochlorin => Siroheme. Reaction R02864. No gene is listed for this step.

De novo pyrimidine biosynthesis, glutamine (+ PRPP) => UMP (module M00051, partly present):
(1) L-Glutamine => Carbamoyl phosphate. 2 ATP + L-Glutamine + HCO3- + H2O <=> 2 ADP + Orthophosphate + L-Glutamate + Carbamoyl phosphate (R00575, EC 6.3.5.5). Catalysed by carbamoyl-phosphate synthase large subunit: carB (SAOUHSC_01170); carbamoyl-phosphate synthase small subunit: SAOUHSC_01169.
(2) Carbamoyl phosphate => N-Carbamoyl-L-aspartate. Carbamoyl phosphate + L-Aspartate <=> Orthophosphate + N-Carbamoyl-L-aspartate (R01397, EC 2.1.3.2). Catalysed by aspartate carbamoyltransferase catalytic subunit: pyrB (SAOUHSC_01166).
(3) N-Carbamoyl-L-aspartate => (S)-Dihydroorotate. (S)-Dihydroorotate + H2O <=> N-Carbamoyl-L-aspartate (R01993, EC 3.5.2.3). Catalysed by dihydroorotase: pyrC (SAOUHSC_01168).
(4) (S)-Dihydroorotate => Orotate. (S)-Dihydroorotate + Fumarate <=> Orotate + Succinate (R01867, EC 1.3.98.1). Catalysed by dihydroorotate dehydrogenase (fumarate): SAOUHSC_02909.
(5) Orotate + 5-Phospho-alpha-D-ribose 1-diphosphate => Orotidine 5'-phosphate. Orotidine 5'-phosphate + Diphosphate <=> Orotate + 5-Phospho-alpha-D-ribose 1-diphosphate (R01870, EC 2.4.2.10). Catalysed by orotate phosphoribosyltransferase: pyrE (SAOUHSC_01172).
(6) Orotidine 5'-phosphate => UMP. Orotidine 5'-phosphate <=> UMP + CO2 (R00965, EC 4.1.1.23). Catalysed by orotidine-5'-phosphate decarboxylase: SAOUHSC_01171.

Further reactions:
- Adenylyl-[sulfur-carrier protein] => Thiocarboxy-[sulfur-carrier protein]. [Enzyme]-S-sulfanylcysteine + Adenylyl-[sulfur-carrier protein] + Reduced acceptor <=> AMP + Thiocarboxy-[sulfur-carrier protein] + [Enzyme]-cysteine + Acceptor (R07461, EC 2.8.1.4). Catalysed by tRNA uracil 4-sulfurtransferase: SAOUHSC_01824.
- 4-Amino-2-methyl-5-(phosphooxymethyl)pyrimidine => 4-Amino-5-hydroxymethyl-2-methylpyrimidine diphosphate. ATP + 4-Amino-2-methyl-5-(phosphooxymethyl)pyrimidine <=> ADP + 4-Amino-5-hydroxymethyl-2-methylpyrimidine diphosphate (R04509, EC 2.7.4.7). Catalysed by hydroxymethylpyrimidine/phosphomethylpyrimidine kinase: SAOUHSC_02330.
- 4-Amino-5-hydroxymethyl-2-methylpyrimidine diphosphate + 2-(2-Carboxy-4-methylthiazol-5-yl)ethyl phosphate => Thiamin monophosphate. 4-Amino-5-hydroxymethyl-2-methylpyrimidine diphosphate + 2-(2-Carboxy-4-methylthiazol-5-yl)ethyl phosphate <=> Thiamin monophosphate + Diphosphate + CO2 (R10712, EC 2.5.1.3). Catalysed by thiamine-phosphate pyrophosphorylase: thiE (SAOUHSC_02328).
- 2-Methoxy-6-all-trans-polyprenyl-1,4-benzoquinol => 5-Methoxy-2-methyl-3-(all-trans-polyprenyl)benzene-1,4-diol. S-Adenosyl-L-methionine + 2-Methoxy-6-all-trans-polyprenyl-1,4-benzoquinol <=> S-Adenosyl-L-homocysteine + 5-Methoxy-2-methyl-3-(all-trans-polyprenyl)benzene-1,4-diol (R09737, EC 2.1.1.201). Catalysed by demethylmenaquinone methyltransferase / 2-methoxy-6-polyprenyl-1,4-benzoquinol methylase: ubiE.
- Nicotinate D-ribonucleotide => Deamino-NAD+. ATP + Nicotinate D-ribonucleotide <=> Diphosphate + Deamino-NAD+ (R03005, EC 2.7.7.18). Catalysed by nicotinate-nucleotide adenylyltransferase: SAOUHSC_01697.
- Deamino-NAD+ => NAD+. ATP + Deamino-NAD+ + Ammonia <=> AMP + Diphosphate + NAD+ (R00189, EC 6.3.1.5). Catalysed by NAD+ synthase: nadE (SAOUHSC_02132).
- D-Fructose 6-phosphate => D-Mannose 6-phosphate. D-Mannose 6-phosphate <=> D-Fructose 6-phosphate (R00772, EC 5.3.1.8). Catalysed by mannose-6-phosphate isomerase: SAOUHSC_02385, SAOUHSC_02976.
- D-Glucose 1-phosphate => UDP-glucose. UTP + D-Glucose 1-phosphate <=> Diphosphate + UDP-glucose (R00289, EC 2.7.7.9). Catalysed by UTP--glucose-1-phosphate uridylyltransferase: SAOUHSC_02801.
- Thiamin monophosphate => Thiamine. Thiamin monophosphate + H2O <=> Thiamine + Orthophosphate (R02135, EC 3.1.3.1). Catalysed by alkaline phosphatase: SAOUHSC_02958.
- Thiamine => Thiamin diphosphate. ATP + Thiamine <=> AMP + Thiamin diphosphate (R00619, EC 2.7.6.2). Catalysed by thiamine pyrophosphokinase: SAOUHSC_01190.
- Pimelate => Pimeloyl-CoA. ATP + Pimelate + CoA <=> AMP + Diphosphate + Pimeloyl-CoA (R03209, EC 6.2.1.14). Catalysed by 6-carboxyhexanoate--CoA ligase: SAOUHSC_02712.
- 3-Aminopropanal => beta-Alanine. 3-Aminopropanal + NAD+ + H2O <=> beta-Alanine + NADH + H+ (R00904, EC 1.2.1.3). Catalysed by aldehyde dehydrogenase (NAD+): SAOUHSC_00132, SAOUHSC_02363.
- 8-Amino-7-(carboxyamino)nonanoate => Dethiobiotin. 8-Amino-7-(carboxyamino)nonanoate + ATP <=> Dethiobiotin + ADP + Orthophosphate (R12934, EC 6.3.3.3). Catalysed by dethiobiotin synthetase: SAOUHSC_02716.
- [Lipoyl-carrier protein E2]-N6-octanoyl-L-lysine => Enzyme N6-(dihydrolipoyl)lysine. [Lipoyl-carrier protein E2]-N6-octanoyl-L-lysine + [Fe-S] cluster scaffold protein carrying a [4Fe-4S]2+ cluster + 2 S-Adenosyl-L-methionine + 2 Reduced [2Fe-2S] ferredoxin + 8 H+ <=> Enzyme N6-(dihydrolipoyl)lysine + [Fe-S] cluster scaffold protein + 2 Hydrogen sulfide + 4 Fe2+ + 2 L-Methionine + 2 5'-Deoxyadenosine + 2 Oxidized [2Fe-2S] ferredoxin (R12423, EC 2.8.1.8). Catalysed by lipoyl synthase: SAOUHSC_00861.
- D-Ribose 5-phosphate + D-Glyceraldehyde 3-phosphate + L-Glutamine => Pyridoxal phosphate. D-Ribose 5-phosphate + D-Glyceraldehyde 3-phosphate + L-Glutamine <=> Pyridoxal phosphate + L-Glutamate + 3 H2O + Orthophosphate (R10089, EC 4.3.3.6). Catalysed by pyridoxal 5'-phosphate synthase pdxS subunit: SAOUHSC_00499; pyridoxal 5'-phosphate synthase pdxT subunit: SAOUHSC_00500.
- Chorismate => 4-Amino-4-deoxychorismate. Chorismate + L-Glutamine <=> 4-Amino-4-deoxychorismate + L-Glutamate (R01716, EC 2.6.1.85). Catalysed by para-aminobenzoate synthetase component II: SAOUHSC_00722; para-aminobenzoate synthetase component I: SAOUHSC_00723.
- 4-Amino-4-deoxychorismate => 4-Aminobenzoate. 4-Amino-4-deoxychorismate <=> 4-Aminobenzoate + Pyruvate (R05553, EC 4.1.3.38). Catalysed by 4-amino-4-deoxychorismate lyase: SAOUHSC_00724.
- Heme => Heme O. Heme + H2O + trans,trans-Farnesyl diphosphate <=> Heme O + Diphosphate (R07411, EC 2.5.1.141). Catalysed by heme o synthase: SAOUHSC_01066.
- Heme O => Heme A. Heme O + H2O + 2 Acceptor <=> Heme A + 2 Reduced acceptor (R07412, EC 1.17.99.9). Catalysed by heme a synthase: SAOUHSC_01065.
- GTP => 7,8-Dihydroneopterin 3'-triphosphate. GTP + H2O <=> 7,8-Dihydroneopterin 3'-triphosphate + Formate (R00424, EC 3.5.4.16). Catalysed by GTP cyclohydrolase IB: SAOUHSC_00549.
- 7,8-Dihydroneopterin 3'-triphosphate => 6-Pyruvoyltetrahydropterin. 7,8-Dihydroneopterin 3'-triphosphate <=> 6-Pyruvoyltetrahydropterin + Triphosphate (R04286, EC 4.2.3.12). Catalysed by 6-pyruvoyltetrahydropterin/6-carboxytetrahydropterin synthase: SAOUHSC_00720.
- 4-Methyl-5-(2-phosphooxyethyl)thiazole + 4-Amino-5-hydroxymethyl-2-methylpyrimidine diphosphate => Thiamin monophosphate. 4-Amino-5-hydroxymethyl-2-methylpyrimidine diphosphate + 4-Methyl-5-(2-phosphooxyethyl)thiazole <=> Diphosphate + Thiamin monophosphate (R03223, EC 2.5.1.3). Catalysed by thiamine-phosphate pyrophosphorylase: thiE.
- NAD+ => NADP+. ATP + NAD+ <=> ADP + NADP+ (R00104, EC 2.7.1.23). Catalysed by NAD+ kinase: ppnK (SAOUHSC_00943).
- Dihydrofolate <=> Folate. Dihydrofolate + NAD+ <=> Folate + NADH + H+ (R02235, EC 1.5.1.3). Catalysed by dihydrofolate reductase: SAOUHSC_01434.
- Folate => Tetrahydrofolate. Tetrahydrofolate + 2 NAD+ <=> Folate + 2 NADH + 2 H+ (R00937, EC 1.5.1.3). Catalysed by dihydrofolate reductase: SAOUHSC_01434.
- Tetrahydrofolate <=> THF-L-glutamate. ATP + Tetrahydrofolate + L-Glutamate <=> ADP + Orthophosphate + THF-L-glutamate (R00942, EC 6.3.2.17). Catalysed by dihydrofolate synthase / folylpolyglutamate synthase: SAOUHSC_01766.
- Folate => Tetrahydrofolate. Tetrahydrofolate + 2 NADP+ <=> Folate + 2 NADPH + 2 H+ (R00940, EC 1.5.1.3). Catalysed by dihydrofolate reductase: SAOUHSC_01434.
- Dihydrofolate <=> Folate. Dihydrofolate + NADP+ <=> Folate + NADPH + H+ (R02236, EC 1.5.1.3). Catalysed by dihydrofolate reductase: SAOUHSC_01434.
- Thiamine => 5-(2-Hydroxyethyl)-4-methylthiazole + 4-Amino-5-hydroxymethyl-2-methylpyrimidine. Thiamine + H2O <=> 4-Amino-5-hydroxymethyl-2-methylpyrimidine + 5-(2-Hydroxyethyl)-4-methylthiazole + H+ (R02133, EC 3.5.99.2). Catalysed by thiaminase (transcriptional activator TenA): SAOUHSC_02331.
- 4-Amino-5-hydroxymethyl-2-methylpyrimidine => 4-Amino-2-methyl-5-(phosphooxymethyl)pyrimidine. ATP + 4-Amino-5-hydroxymethyl-2-methylpyrimidine <=> ADP + 4-Amino-2-methyl-5-(phosphooxymethyl)pyrimidine (R03471, EC 2.7.1.49). Catalysed by hydroxymethylpyrimidine/phosphomethylpyrimidine kinase: SAOUHSC_02330.
- 5-(2-Hydroxyethyl)-4-methylthiazole => 4-Methyl-5-(2-phosphooxyethyl)thiazole. ATP + 5-(2-Hydroxyethyl)-4-methylthiazole <=> ADP + 4-Methyl-5-(2-phosphooxyethyl)thiazole (R04448, EC 2.7.1.50). Catalysed by hydroxyethylthiazole kinase: SAOUHSC_02329.
- Enzyme N6-(dihydrolipoyl)lysine <=> Enzyme N6-(lipoyl)lysine. Enzyme N6-(dihydrolipoyl)lysine + NAD+ <=> Enzyme N6-(lipoyl)lysine + NADH + H+ (R07618, EC 1.8.1.4). Catalysed by dihydrolipoyl dehydrogenase: SAOUHSC_01043, SAOUHSC_01614.
- Pyridoxal <=> Pyridoxal phosphate. ATP + Pyridoxal <=> ADP + Pyridoxal phosphate (R00174, EC 2.7.1.35). Catalysed by pyridoxine kinase: SAOUHSC_00562.
- L-Methionine => S-Adenosyl-L-methionine. Orthophosphate + Diphosphate + S-Adenosyl-L-methionine <=> ATP + L-Methionine + H2O (R00177, EC 2.5.1.6). Catalysed by S-adenosylmethionine synthetase: SAOUHSC_01909.
- Nicotinate => Nicotinate D-ribonucleotide. Nicotinate D-ribonucleotide + Diphosphate + ADP + Orthophosphate <=> Nicotinate + 5-Phospho-alpha-D-ribose 1-diphosphate + ATP + H2O + H+ (R01724, EC 6.3.4.21). Catalysed by nicotinate phosphoribosyltransferase: SAOUHSC_02133.
- Pyridoxine <=> Pyridoxine phosphate. ATP + Pyridoxine <=> ADP + Pyridoxine phosphate (R01909, EC 2.7.1.35). Catalysed by pyridoxine kinase: SAOUHSC_00562.
- L-Cysteine => [Enzyme]-S-sulfanylcysteine. [Enzyme]-cysteine + L-Cysteine <=> [Enzyme]-S-sulfanylcysteine + L-Alanine (R07460, EC 2.8.1.7). Catalysed by cysteine desulfurase: SAOUHSC_01727, SAOUHSC_01825.
- Octanoic acid => [Lipoyl-carrier protein E2]-N6-octanoyl-L-lysine. ATP + Octanoic acid + Lipoyl-carrier protein E2 <=> [Lipoyl-carrier protein E2]-N6-octanoyl-L-lysine + AMP + Diphosphate (R12429, EC 6.3.1.20). Catalysed by lipoate---protein ligase: SAOUHSC_00308, SAOUHSC_00963.
- 7,8-Dihydrobiopterin => Tetrahydrobiopterin. Tetrahydrobiopterin + NADP+ <=> 7,8-Dihydrobiopterin + NADPH + H+ (R11765, EC 1.5.1.3). Catalysed by dihydrofolate reductase: SAOUHSC_01434.
- THF-polyglutamate <=> THF-polyglutamate. ATP + THF-polyglutamate(n) + L-Glutamate <=> ADP + Orthophosphate + THF-polyglutamate(n+1) (R04241, EC 6.3.2.17). Catalysed by dihydrofolate synthase / folylpolyglutamate synthase: SAOUHSC_01766.

Modules complete in this genome:
- Riboflavin biosynthesis, plants and bacteria, GTP => riboflavin/FMN/FAD (M00125)
- Tetrahydrofolate biosynthesis, GTP => THF (M00126)
- Adenine ribonucleotide biosynthesis, IMP => ADP,ATP (M00049)
- Pyrimidine ribonucleotide biosynthesis, UMP => UDP/UTP,CDP/CTP (M00052)
- C1-unit interconversion, prokaryotes (M00140)
- Menaquinone biosynthesis, chorismate (+ polyprenyl-PP) => menaquinol (M00116)
- Pantothenate biosynthesis, valine/L-aspartate => pantothenate (M00119)
- Coenzyme A biosynthesis, pantothenate => CoA (M00120)
- Biotin biosynthesis, pimeloyl-ACP/CoA => biotin (M00123)
- Biotin biosynthesis, BioW pathway, pimelate => pimeloyl-CoA => biotin (M00577)
- Lipoic acid biosynthesis, animals and bacteria, octanoyl-ACP => dihydrolipoyl-H => dihydrolipoyl-E2 (M00883)
- Molybdenum cofactor biosynthesis, GTP => molybdenum cofactor (M00880)
- Heme biosynthesis, bacteria, glutamyl-tRNA => coproporphyrin III => heme (M00926)
- Pyridoxal phosphate biosynthesis, R5P + glyceraldehyde-3P + glutamine => pyridoxal-P (M00916)
